# Biosynthesis of various plant secondary metabolites - Stutzerimonas stutzeri A1501
KEGG pathway psa00999
Organism: Stutzerimonas stutzeri A1501 (Prokaryotes > Bacteria > other Gammaproteobacteria > Stutzerimonas)
Genes are placed on KEGG's reference pathway by orthology. The organism may not use every step.
Class: Metabolism > Biosynthesis of other secondary metabolites

[Reactions]
- L-Methionine => S-Adenosyl-L-methionine. Orthophosphate + Diphosphate + S-Adenosyl-L-methionine <=> ATP + L-Methionine + H2O (R00177, EC 2.5.1.6). Catalysed by S-adenosylmethionine synthetase: metK (PST_3926).
- cis-beta-D-Glucosyl-2-hydroxycinnamate => cis-2-Hydroxycinnamate. cis-beta-D-Glucosyl-2-hydroxycinnamate + H2O <=> cis-2-Hydroxycinnamate + D-Glucose (R04998, EC 3.2.1.21). Catalysed by beta-glucosidase: bglX (PST_2726).
- 3-Dehydroshikimate => 3,5-Dehydroshikimate. 3-Dehydroshikimate + NADP+ <=> 3,5-Dehydroshikimate + NADPH + H+ (R12885, EC 1.1.1.25). Catalysed by shikimate dehydrogenase: aroE-1 (PST_0027).
